One subsystem of 657318.4 (emmamglass/PATHGENN), a genome-scale metabolic model of Agathobacter rectalis DSM 17629: 13 reactions and 24 genes.
The model file names no subsystems; reactions are grouped by the subsystem or pathway that their identifiers have in BiGG, VMH, KEGG or MetaCyc, so a group may be only a fragment of its pathway.
Identifiers like ert:EUR_04860 are KEGG genes, often of other species, which seem to stand in for this genome's matching genes.

- Saccharopine + H2O + NAD <=> NADH + 2-Oxoglutarate + L-Lysine + H+ in the cytosol. N6-(L-1,3-Dicarboxypropyl)-L-Lysine:Nad+ Oxidoreductase (L-Lysine-Forming) (EC 1.5.1.7), encoded by ert:EUR_04860.
- L-2-Aminoadipate + 2-Oxoglutarate <=> 2-Oxoadipate + L-Glutamate in the cytosol. 2-Aminoadipic Aminotransferase (EC 2.6.1.39), encoded by kbs:EPA93_25850 or cdrk:B9W14_12950 or ert:EUR_17010 or has:Halsa_2304 or cbv:U729_3043 or parc:CI960_09980 or aoe:Clos_1183.
- N-Succinyl-L-2,6-diaminopimelate + 2-Oxoglutarate <=> N-Succinyl-L-2-amino-6-oxopimelate + L-Glutamate in the cytosol. N-Succinyl-L-2,6-Diaminoheptanedioate:2-Oxoglutarate Amino-Transferase (EC 2.6.1.17), encoded by ert:EUR_30330 or ert:EUR_11870.
- N-acetyl-LL-2,6-diaminopimelate + 2-Oxoglutarate <=> L-Glutamate + L-2-Acetamido-6-oxopimelate in the cytosol. Acetyl-L,L-diaminopimelate aminotransferase (EC 2.6.1.-), encoded by stea:C0679_14595.
- H2O + Acetyl-CoA + tetrahydrodipicolinate <=> L-2-Acetamido-6-oxopimelate + CoA in the cytosol. Acetyl-CoA:L-2,3,4,5-tetrahydrodipicolinate N2-acetyltransferase (EC 2.3.1.89), encoded by fri:FraEuI1c_6084.
- LL-2,6-Diaminopimelate + 2-Oxoglutarate => H2O + L-Glutamate + H+ + tetrahydrodipicolinate in the cytosol. Ll-Dap Aminotransferase (EC 2.6.1.83), encoded by ert:EUR_26020.
- tetrahydrodipicolinate + NAD <=> Dihydrodipicolinate + NADH + H+ in the cytosol. (S)-2,3,4,5-tetrahydropyridine-2,6-dicarboxylate:NAD(P)+ oxidoreductase (EC 1.3.1.26), encoded by ert:EUR_26070.
- NADP + tetrahydrodipicolinate <=> NADPH + H+ + Dihydrodipicolinate in the cytosol. (S)-2,3,4,5-tetrahydropyridine-2,6-dicarboxylate:NAD(P)+ oxidoreductase (EC 1.3.1.26), encoded by ert:EUR_26070.
- N-acetyl-LL-2,6-diaminopimelate + H2O <=> LL-2,6-Diaminopimelate + Acetate in the cytosol. N6-Acetyl-LL-2,6-diaminoheptanedioate amidohydrolase (EC 3.5.1.47), no gene assigned.
- LL-2,6-Diaminopimelate <=> meso-2,6-Diaminopimelate in the cytosol. DAPE (EC 5.1.1.7), encoded by ert:EUR_09840.
- meso-2,6-Diaminopimelate + H+ => L-Lysine + CO2 in the cytosol. DAP-decarboxylase (EC 4.1.1.20), encoded by ere:EUBREC_1457 or caer:CSV91_01285 or ral:Rumal_1039.
- UDP-N-acetylmuramoyl-L-alanyl-D-glutamate + ATP + meso-2,6-Diaminopimelate => UDP-N-acetylmuramoyl-L-alanyl-D-gamma-glutamyl-meso-2-6-diaminopimelate + ADP + Phosphate + H+ in the cytosol. Udp-N-Acetylmuramoyl-L-Alanyl-D-Glutamate:(L)-Meso-2,6-Diaminoheptanedioate Gamma-Ligase (Adp-Forming) (EC 6.3.2.13), encoded by smur:BWP33_05770 or ert:EUR_09830.
- Ala-Ala + UDP-N-acetylmuramoyl-L-alanyl-D-gamma-glutamyl-meso-2-6-diaminopimelate + ATP <=> UDP-N-acetylmuramoyl-L-alanyl-D-glutamyl-6-carboxy-L-lysyl-D-alanyl- D-alanine + ADP + Phosphate + H+ in the cytosol. UDP-N-acetylmuramoyl-L-alanyl-D-glutamyl-meso-2,6-diaminopimeloyl-D-alanyl-D-alanine synthetase (EC 6.3.2.10, 6.3.2.15), encoded by slac:SKTS_14590 or dsf:UWK_01734 or halk:CUU95_12670 or ert:EUR_08390.

Genes: ere:EUBREC_1457, caer:CSV91_01285, ral:Rumal_1039, kbs:EPA93_25850, cdrk:B9W14_12950, ert:EUR_17010, has:Halsa_2304, cbv:U729_3043, parc:CI960_09980, aoe:Clos_1183, ert:EUR_26070, slac:SKTS_14590, dsf:UWK_01734, halk:CUU95_12670, ert:EUR_08390, ert:EUR_30330, ert:EUR_11870, ert:EUR_26020, fri:FraEuI1c_6084, smur:BWP33_05770, ert:EUR_09830, ert:EUR_09840, stea:C0679_14595, ert:EUR_04860

Subsystem: Lysine biosynthesis